One subsystem of Achromobacter xylosoxidans GCA_001299215.1 (cristalzucsd/Achromobacter_xylosoxidans), a genome-scale metabolic model of Achromobacter xylosoxidans: 30 reactions and 71 genes.
The model file names no subsystems; reactions are grouped by the subsystem or pathway that their identifiers have in BiGG, VMH, KEGG or MetaCyc, so a group may be only a fragment of its pathway.

- Glycerol 3-phosphate + Ubiquinone-8 -> Dihydroxyacetone phosphate + Ubiquinol-8 in the cytoplasm. Glycerol-3-phosphate dehydrogenase (ubiquinone-8), encoded by G_CUK03974__46__1 or G_CUJ84676__46__1. Rhea 28753, 28752; MetaNetX MNXR99880.
- H+ + Oxidized thioredoxin + NADPH -> NADP+ + Reduced thioredoxin in the cytoplasm. Thioredoxin reductase (NADPH) (EC 1.8.1.9, 1.6.4.5), encoded by G_CUK16206__46__1 or G_CUK19756__46__1 or G_CUK04090__46__1 or G_CUK04333__46__1. KEGG R02016; MetaNetX MNXR104766.
- H+ + Ubiquinone-8 + NADH -> NAD+ + Ubiquinol-8 in the cytoplasm. NADH dehydrogenase (ubiquinone-8 ), encoded by G_CUJ94369__46__1 or (G_CUK12220__46__1 and G_CUK12213__46__1 and G_CUK12205__46__1 and G_CUK12198__46__1 and G_CUK12192__46__1 and G_CUK12184__46__1 and G_CUK12177__46__1 and G_CUK12169__46__1 and G_CUK12162__46__1 and G_CUK12156__46__1 and G_CUK12150__46__1 and G_CUK12144__46__1 and G_CUK12138__46__1). Rhea 29109, 29107; MetaNetX MNXR101872.
- 2 H+ [periplasm] + NADP+ [cytoplasm] + NADH [cytoplasm] -> 2 H+ [cytoplasm] + NAD+ [cytoplasm] + NADPH [cytoplasm]. NAD(P) transhydrogenase (periplasm) (EC 1.6.1.1), encoded by G_CUK09538__46__1 and G_CUK09524__46__1. MetaNetX MNXR104805.
- 4 H+ [periplasm] + ADP [cytoplasm] + Phosphate [cytoplasm] <-> 3 H+ [cytoplasm] + ATP [cytoplasm] + H2O [cytoplasm]. ATP synthase (four protons for one ATP) (periplasm) (EC 3.6.3.14), encoded by G_CUK16123__46__1 and G_CUK16123__46__1 and G_CUK16123__46__1 and G_CUK16106__46__1 and G_CUK16100__46__1 and G_CUK16100__46__1 and (G_CUK16089__46__1 or G_CUK16089__46__1) and G_CUK16084__46__1. MetaNetX MNXR96136.
- H2O [periplasm] + D-Glucose [periplasm] + Ubiquinone-8 [cytoplasm] -> H+ [periplasm] + D-Gluconate [periplasm] + Ubiquinol-8 [cytoplasm]. Glucose dehydrogenase (ubiquinone-8 as acceptor) (periplasm), encoded by G_CUK05194__46__1. MetaNetX MNXR100177.
- 2 H+ [cytoplasm] + 0.5 O2 [cytoplasm] + Ubiquinol-8 [cytoplasm] -> 2 H+ [periplasm] + H2O [cytoplasm] + Ubiquinone-8 [cytoplasm]. Cytochrome oxidase bd (ubiquinol-8: 2 protons) (periplasm), encoded by (G_CUK13409__46__1 or G_CUJ93513__46__1 or G_CUK01404__46__1) and (G_CUK13402__46__1 or G_CUJ93511__46__1 or G_CUK01412__46__1) and G_CUK01420__46__1. MetaNetX MNXR97031.
- Ubiquinone-8 + L-Lactate -> Ubiquinol-8 + Pyruvate in the cytoplasm. L-Lactate dehydrogenase (ubiquinone) (EC 1.1.2.3), encoded by G_CUJ99182__46__1 or G_CUK16792__46__1 or G_CUK05280__46__1 or G_CUJ85891__46__1 or G_CUK18385__46__1 or G_CUK01204__46__1. MetaNetX MNXR101273.
- H2O + Ubiquinone-8 + Pyruvate -> Acetate + Ubiquinol-8 + CO2 in the cytoplasm. Pyruvate oxidase, encoded by G_CUJ95121__46__1. Rhea 29168, 29170; MetaNetX MNXR103067.
- H+ + Ubiquinone-8 + NADPH -> Ubiquinol-8 + NADP+ in the cytoplasm. NADPH Quinone Reductase (Ubiquinone-8), encoded by G_CUK12150__46__1 or G_CUK04207__46__1 or G_CUK12138__46__1 or G_CUK12144__46__1. Rhea 29114, 29112; MetaNetX MNXR101891.
- ATP + Diphosphate -> Inorganic triphosphate + ADP in the cytoplasm. Polyphosphate kinase, encoded by G_CUJ90826__46__1.
- Phosphate + ATP -> ADP + Diphosphate in the cytoplasm. Polyphosphate kinase, encoded by G_CUJ90826__46__1.
- Ubiquinone-8 + D-Lactate -> Ubiquinol-8 + Pyruvate in the cytoplasm. D-lactate dehydrogenase, encoded by G_CUJ93965__46__1. Rhea 29081, 29080; MetaNetX MNXR101039.
- 2 O2 + Ubiquinol-8 -> 2 H+ + 2 Superoxide anion + Ubiquinone-8 in the cytoplasm. Quinol monooxygenase (Ubiquinol-8), no gene assigned. Rhea 29176, 29178; MetaNetX MNXR103392.
- 2 H+ [cytoplasm] + Ubiquinone-8 [cytoplasm] + Hydrogen [cytoplasm] -> 2 H+ [periplasm] + Ubiquinol-8 [cytoplasm]. Hydrogenase (ubiquinone-8: 2 protons) (periplasm), encoded by G_CUK12220__46__1 or G_CUK12220__46__1. Rhea 29062, 29061; MetaNetX MNXR100753.
- 4 H+ [cytoplasm] + 0.5 O2 [cytoplasm] + Ubiquinol-8 [cytoplasm] -> 4 H+ [periplasm] + H2O [cytoplasm] + Ubiquinone-8 [cytoplasm]. Cytochrome oxidase bo3 (ubiquinol-8: 4 protons) (periplasm), encoded by (G_CUJ96112__46__1 or G_CUJ95568__46__1) and (G_CUJ96118__46__1 or G_CUJ96118__46__1 or G_CUJ95574__46__1) and (G_CUJ96105__46__1 or G_CUJ95562__46__1) and (G_CUJ95556__46__1 or G_CUJ96100__46__1). MetaNetX MNXR97036.
- 4 H+ [cytoplasm] + Ubiquinone-8 [cytoplasm] + NADH [cytoplasm] -> 3 H+ [periplasm] + NAD+ [cytoplasm] + Ubiquinol-8 [cytoplasm]. NADH dehydrogenase (ubiquinone-8 & 3 protons) (periplasm) (EC 1.6.5.3), encoded by G_CUK11441__46__1. MetaNetX MNXR101864.
- Crotonobetaine + ATP + CoA -> ADP + Phosphate + Crotonobetainyl-CoA in the cytoplasm. Crotonobetaine-CoA Ligase, encoded by G_CUK07069__46__1. Rhea 30081, 30079; MetaNetX MNXR96937.
- L-Carnitinyl-CoA <-> H2O + Crotonobetainyl-CoA in the cytoplasm. Carnityl-CoA dehydratse (EC 4.2.1.149), encoded by G_CUK14059__46__1. Rhea 28339, 28341; KEGG R10675; MetaNetX MNXR96900.
- ATP + D-Carnitine + CoA -> ADP + Phosphate + D-carnitinyl-CoA in the cytoplasm. D-Carnitine-CoA Ligase, encoded by G_CUK07069__46__1. Rhea 30544, 30543; MetaNetX MNXR96901.
- L-Carnitinyl-CoA <-> D-carnitinyl-CoA in the cytoplasm. Carnitine-CoA racemase (EC 5.1.1), encoded by G_CUK14059__46__1. Rhea 30541, 30542; MetaNetX MNXR96896.
- ATP + L-Carnitine + CoA -> ADP + Phosphate + L-Carnitinyl-CoA in the cytoplasm. Carnitine-CoA Ligase, encoded by G_CUK07069__46__1. MetaNetX MNXR96895.
- Ubiquinone-8 + Succinate -> Ubiquinol-8 + Fumarate in the cytoplasm. Succinate dehydrogenase (irreversible), encoded by G_CUK11174__46__1 and G_CUK11167__46__1 and G_CUK11187__46__1 and G_CUK11181__46__1 and G_CUK11161__46__1 and G_CUK02291__46__1. Rhea 29190, 29189; MetaNetX MNXR99641.
- NAD+ + NADPH -> NADP+ + NADH in the cytoplasm. NAD transhydrogenase (EC 1.6.1.3, 1.6.1.2, 1.6.1.1), encoded by G_CUK09538__46__1 and G_CUK09531__46__1 and G_CUK09524__46__1. Rhea 11692, 11695; KEGG R00112; MetaNetX MNXR101898.
- 5 H+ + 3 NADH + Nitrite -> 3 NAD+ + Ammonium + 2 H2O in the cytoplasm. Nitrite Reductase (NADH) (EC 1.7.1.4, 1.7.1.15), encoded by G_CUJ95432__46__1 and G_CUJ95426__46__1. Rhea 24629, 24628; KEGG R00787; MetaNetX MNXR102062.
- Glycerol 3-phosphate + 2-Demethylmenaquinone 8 -> Dihydroxyacetone phosphate + 2-Demethylmenaquinol 8 in the cytoplasm. Glycerol-3-phosphate dehydrogenase (demethylmenaquinone-8) (EC 1.1.99.5), encoded by G_CUK01493__46__1. MetaNetX MNXR99882.
- 2-Demethylmenaquinol 8 + Dimethyl sulfoxide -> 2-Demethylmenaquinone 8 + H2O + Dimethyl sulfide in the cytoplasm. Dimethyl sulfoxide reductase (Demethylmenaquinol 8), encoded by G_CUK16933__46__1 and G_CUK16939__46__1 and G_CUK16946__46__1. Rhea 30589, 30587; MetaNetX MNXR97531.
- 2 H+ [cytoplasm] + 2-Demethylmenaquinone 8 [cytoplasm] + Hydrogen [cytoplasm] -> 2 H+ [periplasm] + 2-Demethylmenaquinol 8 [cytoplasm]. Hydrogenase (Demethylmenaquinone-8: 2 protons) (periplasm) (EC 1.18.99.1), encoded by G_CUK16933__46__1. MetaNetX MNXR100755.
- H+ [periplasm] + Trimethylamine N-oxide [periplasm] + 2-Demethylmenaquinol 8 [cytoplasm] -> H2O [periplasm] + Trimethylamine [periplasm] + 2-Demethylmenaquinone 8 [cytoplasm]. Trimethylamine N-oxide reductase (demethylmenaquinol 8) (periplasm), encoded by G_CUK16920__46__1 and G_CUK16914__46__1. MetaNetX MNXR104881.
- Dimethyl sulfoxide [periplasm] + 2-Demethylmenaquinol 8 [cytoplasm] -> H2O [periplasm] + Dimethyl sulfide [periplasm] + 2-Demethylmenaquinone 8 [cytoplasm]. Dimethyl sulfoxide reductase (Demethylmenaquinol 8) (periplasm), encoded by G_CUK16914__46__1 and G_CUK16920__46__1. MetaNetX MNXR97532.

Subsystem: Oxidative Phosphorylation